SRR9275106.asm1 (Gibbons-Lab/2021_microbiome_course_data): Glycerophospholipid metabolism
Organism: an organism or community that the file does not name
88 reactions and 9 genes.
The model file names no subsystems; reactions are grouped by the subsystem or pathway that their identifiers have in BiGG, VMH, KEGG or MetaCyc, so a group may be only a fragment of its pathway.

reaction | equation | compartment | EC | gene rule | PMID
2AGPEAT120: 2-acyl-glycerophospho-ethanolamine acyltransferase (n-C12:0) | 2-Acyl-sn-glycero-3-phosphoethanolamine (n-C12:0) + ATP + Dodecanoate (n-C12:0) → AMP + Phosphatidylethanolamine (didodecanoyl, n-C12:0) + Diphosphate | cytosol | - | k141_67_89 | -
2AGPEAT140: 2-acyl-glycerophospho-ethanolamine acyltransferase (n-C14:0) | 2-Acyl-sn-glycero-3-phosphoethanolamine (n-C14:0) + ATP + Tetradecanoate (n-C14:0) → AMP + Phosphatidylethanolamine (ditetradecanoyl, n-C14:0) + Diphosphate | cytosol | - | k141_67_89 | -
2AGPEAT160: 2-acyl-glycerophospho-ethanolamine acyltransferase (n-C16:0) | 2-Acyl-sn-glycero-3-phosphoethanolamine (n-C16:0) + ATP + Hexadecanoate (n-C16:0) → AMP + Phosphatidylethanolamine (dihexadecanoyl, n-C16:0) + Diphosphate | cytosol | 2.3.1.40 | k141_67_89 | -
2AGPEAT180: 2-acyl-glycerophospho-ethanolamine acyltransferase (n-C18:0) | 2-Acyl-sn-glycero-3-phosphoethanolamine (n-C18:0) + ATP + Octadecanoate (n-C18:0) → AMP + Phosphatidylethanolamine (dioctadecanoyl, n-C18:0) + Diphosphate | cytosol | 2.3.1.40 | k141_67_89 | -
2AGPEAT181: 2-acyl-glycerophospho-ethanolamine acyltransferase (n-C18:1) | 2-Acyl-sn-glycero-3-phosphoethanolamine (n-C18:1) + ATP + Octadecenoate (n-C18:1) → AMP + Phosphatidylethanolamine (dioctadec-11-enoyl, n-C18:1) + Diphosphate | cytosol | - | k141_67_89 | -
2AGPGAT120: 2-acyl-glycerophospho-glycerol acyltransferase (n-C12:0) | 2-Acyl-sn-glycero-3-phosphoglycerol (n-C12:0) + ATP + Dodecanoate (n-C12:0) → AMP + Phosphatidylglycerol (didodecanoyl, n-C12:0) + Diphosphate | cytosol | - | k141_67_89 | -
2AGPGAT140: 2-acyl-glycerophospho-glycerol acyltransferase (n-C14:0) | 2-Acyl-sn-glycero-3-phosphoglycerol (n-C14:0) + ATP + Tetradecanoate (n-C14:0) → AMP + Phosphatidylglycerol (ditetradecanoyl, n-C14:0) + Diphosphate | cytosol | - | k141_67_89 | -
2AGPGAT160: 2-acyl-glycerophospho-glycerol acyltransferase (n-C16:0) | 2-Acyl-sn-glycero-3-phosphoglycerol (n-C16:0) + ATP + Hexadecanoate (n-C16:0) → AMP + Phosphatidylglycerol (dihexadecanoyl, n-C16:0) + Diphosphate | cytosol | - | k141_67_89 | -
CLPNS160: Cardiolipin synthase (n-C16:0) | 2 Phosphatidylglycerol (dihexadecanoyl, n-C16:0) ⇌ Cardiolipin (tetrahexadecanoyl, n-C16:0) + Glycerol | cytosol | - | - | -
CLS | CDP-1,2-dihexadecanoylglycerol + Phosphatidylglycerol (dihexadecanoyl, n-C16:0) ⇌ Cardiolipin (tetrahexadecanoyl, n-C16:0) + CMP + H+ | cytosol | - | - | -
2AGPGAT180: 2-acyl-glycerophospho-glycerol acyltransferase (n-C18:0) | 2-Acyl-sn-glycero-3-phosphoglycerol (n-C18:0) + ATP + Octadecanoate (n-C18:0) → AMP + Phosphatidylglycerol (dioctadecanoyl, n-C18:0) + Diphosphate | cytosol | - | k141_67_89 | -
2AGPGAT181: 2-acyl-glycerophospho-glycerol acyltransferase (n-C18:1) | 2-Acyl-sn-glycero-3-phosphoglycerol (n-C18:1) + ATP + Octadecenoate (n-C18:1) → AMP + Phosphatidylglycerol (dioctadec-11-enoyl, n-C18:1) + Diphosphate | cytosol | - | k141_67_89 | -
DAGK140: Diacylglycerol kinase (n-C14:0) | 1,2-Diacyl-sn-glycerol (ditetradecanoyl, n-C14:0) + ATP → ADP + H+ + 1,2-ditetradecanoyl-sn-glycerol 3-phosphate | cytosol | - | - | -
DASYN140: CDP-diacylglycerol synthetase (n-C14:0) | CTP + H+ + 1,2-ditetradecanoyl-sn-glycerol 3-phosphate → CDP-1,2-ditetradecanoylglycerol + Diphosphate | cytosol | 2.7.7.41 | k141_51_44 | -
PGSA140: Phosphatidylglycerol synthase (n-C14:0) | CDP-1,2-ditetradecanoylglycerol + Glycerol 3-phosphate → CMP + H+ + Phosphatidylglycerophosphate (ditetradecanoyl, n-C14:0) | cytosol | - | k141_51_33 or k141_63_185 | -
DAGK141: Diacylglycerol kinase (n-C14:1) | 1,2-Diacyl-sn-glycerol (ditetradec-7-enoyl, n-C14:1) + ATP → ADP + H+ + 1,2-ditetradec-7-enoyl-sn-glycerol 3-phosphate | cytosol | - | - | -
DASYN141: CDP-diacylglycerol synthetase (n-C14:1) | CTP + H+ + 1,2-ditetradec-7-enoyl-sn-glycerol 3-phosphate → CDP-1,2-ditetradec-7-enoylglycerol + Diphosphate | cytosol | 2.7.7.41 | k141_51_44 | -
PGSA141: Phosphatidylglycerol synthase (n-C14:1) | CDP-1,2-ditetradec-7-enoylglycerol + Glycerol 3-phosphate → CMP + H+ + Phosphatidylglycerophosphate (ditetradec-7-enoyl, n-C14:1) | cytosol | - | k141_51_33 or k141_63_185 | -
DAGK160: Diacylglycerol kinase (n-C16:0) | 1,2-Diacyl-sn-glycerol (dihexadecanoyl, n-C16:0) + ATP → ADP + H+ + 1,2-dihexadecanoyl-sn-glycerol 3-phosphate | cytosol | 2.7.1.107 | k141_9_14 | -
DASYN160: CDP-diacylglycerol synthetase (n-C16:0) | CTP + H+ + 1,2-dihexadecanoyl-sn-glycerol 3-phosphate → CDP-1,2-dihexadecanoylglycerol + Diphosphate | cytosol | 2.7.7.41 | k141_51_44 | -
CDAPPA160: CDP-Diacylglycerol pyrophostatase (n-C16:0) | CDP-1,2-dihexadecanoylglycerol + H2O → CMP + 2 H+ + 1,2-dihexadecanoyl-sn-glycerol 3-phosphate | cytosol | 3.6.1.26 | - | -
PGSA160: Phosphatidylglycerol synthase (n-C16:0) | CDP-1,2-dihexadecanoylglycerol + Glycerol 3-phosphate → CMP + H+ + Phosphatidylglycerophosphate (dihexadecanoyl, n-C16:0) | cytosol | 2.7.8.5 | k141_51_33 or k141_63_185 | -
PGPP160: Phosphatidylglycerol phosphate phosphatase (n-C16:0) | H2O + Phosphatidylglycerophosphate (dihexadecanoyl, n-C16:0) → Phosphatidylglycerol (dihexadecanoyl, n-C16:0) + Phosphate | cytosol | 3.1.3.27 | k141_36_37 | -
DAGK161: Diacylglycerol kinase (n-C16:1) | 1,2-Diacyl-sn-glycerol (dihexadec-9-enoyl, n-C16:1) + ATP → ADP + H+ + 1,2-dihexadec-9-enoyl-sn-glycerol 3-phosphate | cytosol | - | - | -
DASYN161: CDP-diacylglycerol synthetase (n-C16:1) | CTP + H+ + 1,2-dihexadec-9-enoyl-sn-glycerol 3-phosphate → CDP-1,2-dihexadec-9-enoylglycerol + Diphosphate | cytosol | 2.7.7.41 | k141_51_44 | -
PGSA161: Phosphatidylglycerol synthase (n-C16:1) | CDP-1,2-dihexadec-9-enoylglycerol + Glycerol 3-phosphate → CMP + H+ + Phosphatidylglycerophosphate (dihexadec-9-enoyl, n-C16:1) | cytosol | 2.7.8.5 | k141_51_33 or k141_63_185 | -
DAGK180: Diacylglycerol kinase (n-C18:0) | 1,2-Diacyl-sn-glycerol (dioctadecanoyl, n-C18:0) + ATP → ADP + H+ + 1,2-dioctadecanoyl-sn-glycerol 3-phosphate | cytosol | - | - | -
DASYN180: CDP-diacylglycerol synthetase (n-C18:0) | CTP + H+ + 1,2-dioctadecanoyl-sn-glycerol 3-phosphate → CDP-1,2-dioctadecanoylglycerol + Diphosphate | cytosol | 2.7.7.41 | k141_51_44 | -
PGSA180: Phosphatidylglycerol synthase (n-C18:0) | CDP-1,2-dioctadecanoylglycerol + Glycerol 3-phosphate → CMP + H+ + Phosphatidylglycerophosphate (dioctadecanoyl, n-C18:0) | cytosol | 2.7.8.5 | k141_51_33 or k141_63_185 | -
DAGK181: Diacylglycerol kinase (n-C18:1) | 1,2-Diacyl-sn-glycerol (dioctadec-11-enoyl, n-C18:1) + ATP → ADP + H+ + 1,2-dioctadec-11-enoyl-sn-glycerol 3-phosphate | cytosol | - | - | -
DASYN181: CDP-diacylglycerol synthetase (n-C18:1) | CTP + H+ + 1,2-dioctadec-11-enoyl-sn-glycerol 3-phosphate → CDP-1,2-dioctadec-11-enoylglycerol + Diphosphate | cytosol | 2.7.7.41 | k141_51_44 | -
PGSA181: Phosphatidylglycerol synthase (n-C18:1) | CDP-1,2-dioctadec-11-enoylglycerol + Glycerol 3-phosphate → CMP + H+ + Phosphatidylglycerophosphate (dioctadec-11-enoyl, n-C18:1) | cytosol | 2.7.8.5 | k141_51_33 or k141_63_185 | -
G3PD1ir: Glycerol 3 phosphate dehydrogenase  NAD | Dihydroxyacetone phosphate + H+ + NADH ⇌ Glycerol 3-phosphate + NAD+ | cytosol | 1.1.1.8, 1.1.1.94 | k141_65_14 | -
G3PAT120: Glycerol-3-phosphate acyltransferase (C12:0) | Dodecanoyl-ACP (n-C12:0ACP) + Glycerol 3-phosphate → 1-dodecanoyl-sn-glycerol 3-phosphate + Acyl carrier protein | cytosol | 2.3.1.15 | - | -
AGPAT120: 1-tetradecanoyl-sn-glycerol 3-phosphate O-acyltransferase (n-C12:0) | 1-dodecanoyl-sn-glycerol 3-phosphate + Dodecanoyl-ACP (n-C12:0ACP) → Acyl carrier protein + 1,2-didodecanoyl-sn-glycerol 3-phosphate | cytosol | 2.3.1.51 | k141_63_196 | -
DASYN120: CDP-diacylglycerol synthetase (n-C12:0) | CTP + H+ + 1,2-didodecanoyl-sn-glycerol 3-phosphate → CDP-1,2-didodecanoylglycerol + Diphosphate | cytosol | 2.7.7.41 | k141_51_44 | -
PGSA120: Phosphatidylglycerol synthase (n-C12:0) | CDP-1,2-didodecanoylglycerol + Glycerol 3-phosphate → CMP + H+ + Phosphatidylglycerophosphate (didodecanoyl, n-C12:0) | cytosol | 2.7.8.5 | k141_51_33 or k141_63_185 | -
G3PAT141: Glycerol-3-phosphate acyltransferase (C14:1) | Glycerol 3-phosphate + Cis-tetradec-7-enoyl-[acyl-carrier protein] (n-C14:1) → 1-tetradec-7-enoyl-sn-glycerol 3-phosphate + Acyl carrier protein | cytosol | 2.3.1.15 | - | -
AGPAT141: 1-tetradec-7-enoyl-sn-glycerol 3-phosphate O-acyltransferase (n-C14:1) | 1-tetradec-7-enoyl-sn-glycerol 3-phosphate + Cis-tetradec-7-enoyl-[acyl-carrier protein] (n-C14:1) → Acyl carrier protein + 1,2-ditetradec-7-enoyl-sn-glycerol 3-phosphate | cytosol | 2.3.1.51 | k141_63_196 | -
G3PAT161: Glycerol-3-phosphate acyltransferase (C16:1) | Glycerol 3-phosphate + Cis-hexadec-9-enoyl-[acyl-carrier protein] (n-C16:1) → 1-hexadec-9-enoyl-sn-glycerol 3-phosphate + Acyl carrier protein | cytosol | 2.3.1.15 | - | -
AGPAT161: 1-hexadec-7-enoyl-sn-glycerol 3-phosphate O-acyltransferase (n-C16:1) | 1-hexadec-9-enoyl-sn-glycerol 3-phosphate + Cis-hexadec-9-enoyl-[acyl-carrier protein] (n-C16:1) → Acyl carrier protein + 1,2-dihexadec-9-enoyl-sn-glycerol 3-phosphate | cytosol | 2.3.1.51 | k141_63_196 | -
GPDDA1: Glycerophosphodiester phosphodiesterase (Glycerophosphocholine) | Sn-Glycero-3-phosphocholine + H2O → Choline + Glycerol 3-phosphate + H+ | cytosol | 3.1.4.2, 3.1.4.46 | k141_9_27 | -
GPDDA2: Glycerophosphodiester phosphodiesterase (Glycerophosphoethanolamine) | Sn-Glycero-3-phosphoethanolamine + H2O → Ethanolamine + Glycerol 3-phosphate + H+ | cytosol | 3.1.4.2, 3.1.4.46 | k141_9_27 | -
GPDDA5: Glycerophosphodiester phosphodiesterase (Glycerophosphoinositol) | Sn-Glycero-3-phospho-1-inositol + H2O → Glycerol 3-phosphate + H+ + Myo-Inositol | cytosol | 3.1.4.44 | k141_9_27 | -
LPLIPAL2G141: Lysophospholipase L2 (2-acylglycerophosphoglycerol, n-C14:1) | 2-Acyl-sn-glycero-3-phosphoglycerol (n-C14:1) + H2O → Glycerophosphoglycerol + H+ + Tetradecenoate (n-C14:1) | cytosol | - | - | -
GPDDA4: Glycerophosphodiester phosphodiesterase (Glycerophosphoglycerol) | Glycerophosphoglycerol + H2O → Glycerol 3-phosphate + Glycerol + H+ | cytosol | 3.1.4.46 | k141_9_27 | -
2AGPEAT141: 2-acyl-glycerophospho-ethanolamine acyltransferase (n-C14:1) | 2-Acyl-sn-glycero-3-phosphoethanolamine (n-C14:1) + ATP + Tetradecenoate (n-C14:1) → AMP + Phosphatidylethanolamine (ditetradec-7-enoyl, n-C14:1) + Diphosphate | cytosol | - | k141_67_89 | -
2AGPGAT141: 2-acyl-glycerophospho-glycerol acyltransferase (n-C14:1) | 2-Acyl-sn-glycero-3-phosphoglycerol (n-C14:1) + ATP + Tetradecenoate (n-C14:1) → AMP + Phosphatidylglycerol (ditetradec-7-enoyl, n-C14:1) + Diphosphate | cytosol | - | k141_67_89 | -
LPLIPAL2G161: Lysophospholipase L2 (2-acylglycerophosphoglycerol, n-C16:1) | 2-Acyl-sn-glycero-3-phosphoglycerol (n-C16:1) + H2O → Glycerophosphoglycerol + H+ + Hexadecenoate (n-C16:1) | cytosol | - | - | -
2AGPEAT161: 2-acyl-glycerophospho-ethanolamine acyltransferase (n-C16:1) | 2-Acyl-sn-glycero-3-phosphoethanolamine (n-C16:1) + ATP + Hexadecenoate (n-C16:1) → AMP + Phosphatidylethanolamine (dihexadec-9enoyl, n-C16:1) + Diphosphate | cytosol | - | k141_67_89 | -
2AGPGAT161: 2-acyl-glycerophospho-glycerol acyltransferase (n-C16:1) | 2-Acyl-sn-glycero-3-phosphoglycerol (n-C16:1) + ATP + Hexadecenoate (n-C16:1) → AMP + Phosphatidylglycerol (dihexadec-9-enoyl, n-C16:1) + Diphosphate | cytosol | - | k141_67_89 | -
PAPA141pp: Phosphatidate phosphatase (periplasmic, n-C14:1) | H2O + 1,2-ditetradec-7-enoyl-sn-glycerol 3-phosphate → 1,2-Diacyl-sn-glycerol (ditetradec-7-enoyl, n-C14:1) + Phosphate | periplasm | - | - | -
PAPA160pp: Phosphatidate phosphatase (periplasmic, n-C16:0) | H2O + 1,2-dihexadecanoyl-sn-glycerol 3-phosphate → 1,2-Diacyl-sn-glycerol (dihexadecanoyl, n-C16:0) + Phosphate | periplasm | 3.1.3.4 | - | -
PAPA161pp: Phosphatidate phosphatase (periplasmic, n-C16:1) | H2O + 1,2-dihexadec-9-enoyl-sn-glycerol 3-phosphate → 1,2-Diacyl-sn-glycerol (dihexadec-9-enoyl, n-C16:1) + Phosphate | periplasm | - | - | -
PGPP120pp: Phosphatidylglycerol phosphate phosphatase (periplasm, n-C14:0) | H2O + Phosphatidylglycerophosphate (didodecanoyl, n-C12:0) → Phosphatidylglycerol (didodecanoyl, n-C12:0) + Phosphate | periplasm | 3.1.3.27 | - | -
PLIPA1G120pp: Phospholipase A1 (phosphatidylglycerol, n-C12:0) (periplasm) | H2O + Phosphatidylglycerol (didodecanoyl, n-C12:0) → 2-Acyl-sn-glycero-3-phosphoglycerol (n-C12:0) + Dodecanoate (n-C12:0) + H+ | periplasm | - | - | -
PLIPA2G120pp: Phospholipase A2 (phosphatidylglycerol, n-C12:0) (periplasm) | H2O + Phosphatidylglycerol (didodecanoyl, n-C12:0) → 1-Acyl-sn-glycero-3-phosphoglycerol (n-C12:0) + Dodecanoate (n-C12:0) + H+ | periplasm | - | - | -
LPLIPAL1G120pp: Lysophospholipase L1 (2-acylglycerophosphoglycerol, n-C12:0) (periplasm) | 1-Acyl-sn-glycero-3-phosphoglycerol (n-C12:0) + H2O → Dodecanoate (n-C12:0) + Glycerophosphoglycerol + H+ | periplasm | - | - | -
PGPP140pp: Phosphatidylglycerol phosphate phosphatase (periplasm, n-C14:0) | H2O + Phosphatidylglycerophosphate (ditetradecanoyl, n-C14:0) → Phosphatidylglycerol (ditetradecanoyl, n-C14:0) + Phosphate | periplasm | - | - | -
CLPNS140pp: Cardiolipin synthase (periplasmic, n-C14:0) | 2 Phosphatidylglycerol (ditetradecanoyl, n-C14:0) ⇌ Cardiolipin (tetratetradecanoyl, n-C14:0) + Glycerol | periplasm | - | - | -
CLPNH140pp: Cardiolipin hydrolase (periplasm, n-C14:0) | Cardiolipin (tetratetradecanoyl, n-C14:0) + H2O → H+ + 1,2-ditetradecanoyl-sn-glycerol 3-phosphate + Phosphatidylglycerol (ditetradecanoyl, n-C14:0) | periplasm | - | - | -
PAPA140pp: Phosphatidate phosphatase (periplasmic, n-C14:0) | H2O + 1,2-ditetradecanoyl-sn-glycerol 3-phosphate → 1,2-Diacyl-sn-glycerol (ditetradecanoyl, n-C14:0) + Phosphate | periplasm | - | - | -
PLIPA1G140pp: Phospholipase A1 (phosphatidylglycerol, n-C14:0) (periplasm) | H2O + Phosphatidylglycerol (ditetradecanoyl, n-C14:0) → 2-Acyl-sn-glycero-3-phosphoglycerol (n-C14:0) + H+ + Tetradecanoate (n-C14:0) | periplasm | - | - | -
CLPNS180pp: Cardiolipin synthase (periplasmic, n-C18:0) | 2 Phosphatidylglycerol (dioctadecanoyl, n-C18:0) ⇌ Cardiolipin (tetraoctadecanoyl, n-C18:0) + Glycerol | periplasm | - | - | -
CLPNH180pp: Cardiolipin hydrolase (periplasm, n-C18:0) | Cardiolipin (tetraoctadecanoyl, n-C18:0) + H2O → H+ + 1,2-dioctadecanoyl-sn-glycerol 3-phosphate + Phosphatidylglycerol (dioctadecanoyl, n-C18:0) | periplasm | - | - | -
PAPA180pp: Phosphatidate phosphatase (periplasmic, n-C18:0) | H2O + 1,2-dioctadecanoyl-sn-glycerol 3-phosphate → 1,2-Diacyl-sn-glycerol (dioctadecanoyl, n-C18:0) + Phosphate | periplasm | - | - | -
PLIPA1G180pp: Phospholipase A1 (phosphatidylglycerol, n-C18:0) (periplasm) | H2O + Phosphatidylglycerol (dioctadecanoyl, n-C18:0) → 2-Acyl-sn-glycero-3-phosphoglycerol (n-C18:0) + H+ + Octadecanoate (n-C18:0) | periplasm | - | - | -
CLPNS181pp: Cardiolipin synthase (periplasmic, n-C18:1) | 2 Phosphatidylglycerol (dioctadec-11-enoyl, n-C18:1) ⇌ Cardiolipin (tetraoctadec-11-enoyl, n-C18:1) + Glycerol | periplasm | - | - | -
CLPNH181pp: Cardiolipin hydrolase (periplasm, n-C18:1) | Cardiolipin (tetraoctadec-11-enoyl, n-C18:1) + H2O → H+ + 1,2-dioctadec-11-enoyl-sn-glycerol 3-phosphate + Phosphatidylglycerol (dioctadec-11-enoyl, n-C18:1) | periplasm | - | - | -
PAPA181pp: Phosphatidate phosphatase (periplasmic, n-C18:1) | H2O + 1,2-dioctadec-11-enoyl-sn-glycerol 3-phosphate → 1,2-Diacyl-sn-glycerol (dioctadec-11-enoyl, n-C18:1) + Phosphate | periplasm | - | - | -
PLIPA1G181pp: Phospholipase A1 (phosphatidylglycerol, n-C18:1) (periplasm) | H2O + Phosphatidylglycerol (dioctadec-11-enoyl, n-C18:1) → 2-Acyl-sn-glycero-3-phosphoglycerol (n-C18:1) + H+ + Octadecenoate (n-C18:1) | periplasm | - | - | -
PGPP141pp: Phosphatidylglycerol phosphate phosphatase (periplasm, n-C14:1) | H2O + Phosphatidylglycerophosphate (ditetradec-7-enoyl, n-C14:1) → Phosphatidylglycerol (ditetradec-7-enoyl, n-C14:1) + Phosphate | periplasm | - | - | -
PLIPA1G141pp: Phospholipase A1 (phosphatidylglycerol, n-C14:1) (periplasm) | H2O + Phosphatidylglycerol (ditetradec-7-enoyl, n-C14:1) → 2-Acyl-sn-glycero-3-phosphoglycerol (n-C14:1) + H+ + Tetradecenoate (n-C14:1) | periplasm | - | - | -
PGPP160pp: Phosphatidylglycerol phosphate phosphatase (periplasm, n-C16:0) | H2O + Phosphatidylglycerophosphate (dihexadecanoyl, n-C16:0) → Phosphatidylglycerol (dihexadecanoyl, n-C16:0) + Phosphate | periplasm | 3.1.3.27 | - | -
PLIPA1G160pp: Phospholipase A1 (phosphatidylglycerol, n-C16:0) (periplasm) | H2O + Phosphatidylglycerol (dihexadecanoyl, n-C16:0) → 2-Acyl-sn-glycero-3-phosphoglycerol (n-C16:0) + H+ + Hexadecanoate (n-C16:0) | periplasm | - | - | -
PGPP161pp: Phosphatidylglycerol phosphate phosphatase (periplasm, n-C16:1) | H2O + Phosphatidylglycerophosphate (dihexadec-9-enoyl, n-C16:1) → Phosphatidylglycerol (dihexadec-9-enoyl, n-C16:1) + Phosphate | periplasm | 3.1.3.27 | - | -
PLIPA1G161pp: Phospholipase A1 (phosphatidylglycerol, n-C16:1) (periplasm) | H2O + Phosphatidylglycerol (dihexadec-9-enoyl, n-C16:1) → 2-Acyl-sn-glycero-3-phosphoglycerol (n-C16:1) + H+ + Hexadecenoate (n-C16:1) | periplasm | - | - | -
PGPP180pp: Phosphatidylglycerol phosphate phosphatase (periplasm, n-C18:0) | H2O + Phosphatidylglycerophosphate (dioctadecanoyl, n-C18:0) → Phosphatidylglycerol (dioctadecanoyl, n-C18:0) + Phosphate | periplasm | 3.1.3.27 | - | -
PGPP181pp: Phosphatidylglycerol phosphate phosphatase (periplasm, n-C18:1) | H2O + Phosphatidylglycerophosphate (dioctadec-11-enoyl, n-C18:1) → Phosphatidylglycerol (dioctadec-11-enoyl, n-C18:1) + Phosphate | periplasm | 3.1.3.27 | - | -
PLIPA1E120pp: Phospholipase A1 (phosphatidylethanolamine, n-C12:0) (periplasm) | H2O + Phosphatidylethanolamine (didodecanoyl, n-C12:0) → 2-Acyl-sn-glycero-3-phosphoethanolamine (n-C12:0) + Dodecanoate (n-C12:0) + H+ | periplasm | - | - | -
PLIPA1E140pp: Phospholipase A1 (phosphatidylethanolamine, n-C14:0) (periplasm) | H2O + Phosphatidylethanolamine (ditetradecanoyl, n-C14:0) → 2-Acyl-sn-glycero-3-phosphoethanolamine (n-C14:0) + H+ + Tetradecanoate (n-C14:0) | periplasm | - | - | -
PLIPA1E141pp: Phospholipase A1 (phosphatidylethanolamine, n-C14:1) (periplasm) | H2O + Phosphatidylethanolamine (ditetradec-7-enoyl, n-C14:1) → 2-Acyl-sn-glycero-3-phosphoethanolamine (n-C14:1) + H+ + Tetradecenoate (n-C14:1) | periplasm | - | - | -
PLIPA1E160pp: Phospholipase A1 (phosphatidylethanolamine, n-C16:0) (periplasm) | H2O + Phosphatidylethanolamine (dihexadecanoyl, n-C16:0) → 2-Acyl-sn-glycero-3-phosphoethanolamine (n-C16:0) + H+ + Hexadecanoate (n-C16:0) | periplasm | 3.1.1.32 | - | -
PLIPA1E161pp: Phospholipase A1 (phosphatidylethanolamine, n-C16:1) (periplasm) | H2O + Phosphatidylethanolamine (dihexadec-9enoyl, n-C16:1) → 2-Acyl-sn-glycero-3-phosphoethanolamine (n-C16:1) + H+ + Hexadecenoate (n-C16:1) | periplasm | - | - | -
PLIPA1E180pp: Phospholipase A1 (phosphatidylethanolamine, n-C18:0) (periplasm) | H2O + Phosphatidylethanolamine (dioctadecanoyl, n-C18:0) → 2-Acyl-sn-glycero-3-phosphoethanolamine (n-C18:0) + H+ + Octadecanoate (n-C18:0) | periplasm | 3.1.1.32 | - | -
PLIPA1E181pp: Phospholipase A1 (phosphatidylethanolamine, n-C18:1) (periplasm) | H2O + Phosphatidylethanolamine (dioctadec-11-enoyl, n-C18:1) → 2-Acyl-sn-glycero-3-phosphoethanolamine (n-C18:1) + H+ + Octadecenoate (n-C18:1) | periplasm | - | - | -
PLIPA2A120pp: Phospholipase A2 (phosphatidate, n-C12:0) (periplasm) | H2O + 1,2-didodecanoyl-sn-glycerol 3-phosphate → 1-dodecanoyl-sn-glycerol 3-phosphate + Dodecanoate (n-C12:0) + H+ | periplasm | 3.1.1.4 | - | -
LPLIPAL1A120pp: Lysophospholipase L1 (2-acylglycerophosphotidate, n-C12:0) (periplasm) | 1-dodecanoyl-sn-glycerol 3-phosphate + H2O → Dodecanoate (n-C12:0) + Glycerol 3-phosphate + H+ | periplasm | 3.1.1.5 | - | -

Genes: k141_67_89, k141_63_196, k141_9_14, k141_51_44, k141_65_14, k141_9_27, k141_36_37, k141_51_33, k141_63_185